One subsystem of reference_database_800 (csiro/PLUM), a genome-scale metabolic model of Pseudomonas aeruginosa PAO1: 4 reactions and 4 genes.
The model file names no subsystems; reactions are grouped by the subsystem or pathway that their identifiers have in BiGG, VMH, KEGG or MetaCyc, so a group may be only a fragment of its pathway.

1. fumarase, EC 4.2.1.2
   Fumarate + H2O <-> L-Malate  (cytosol)
   Genes: fumC2 [PA0854] or fumC1 [PA4470] or PA4333

2. malate dehydrogenase, EC 1.1.1.299, 1.1.1.37
   L-Malate + NAD+ <-> Oxaloacetate + H+ + NADH  (cytosol)
   Genes: PA1252

3. Succinate  CoA ligase  ADP forming, EC 6.2.1.5
   ATP C10H12N5O13P3 + CoA + Succinate -> ADP C10H12N5O10P2 + Succinyl-CoA + Phosphate  (mitochondrion)

4. Aconitate hydratase, EC 4.2.1.3
   Citrate -> Isocitrate  (mitochondrion)

Subsystem: Citric Acid Cycle